A KEGG organism pathway
Organism: Mycoplasmoides gallisepticum NC06_2006.080-5-2P (Prokaryotes > Bacteria > Mycoplasmatota > Mycoplasmoides)
Genes are placed on KEGG's reference pathway by orthology. The organism may not use every step.

[Reaction sequence 1 (genes listed for only part of it)]
1) CO2 + D-Ribulose 1,5-bisphosphate => 3-Phospho-D-glycerate. Reaction R00024. No gene is listed for this step.
2) 3-Phospho-D-glycerate => 3-Phospho-D-glyceroyl phosphate. ATP + 3-Phospho-D-glycerate <=> ADP + 3-Phospho-D-glyceroyl phosphate (R01512, EC 2.7.2.3). Catalysed by phosphoglycerate kinase: pgk (HFMG06NCA_2315).
3) 3-Phospho-D-glyceroyl phosphate => D-Glyceraldehyde 3-phosphate. D-Glyceraldehyde 3-phosphate + Orthophosphate + NAD+ <=> 3-Phospho-D-glyceroyl phosphate + NADH + H+ (R01061, EC 1.2.1.12). Catalysed by glyceraldehyde 3-phosphate dehydrogenase (phosphorylating): gapd (HFMG06NCA_2310), HFMG06NCA_4300.
4) D-Glyceraldehyde 3-phosphate <=> Glycerone phosphate (R01015, EC 5.3.1.1). Catalysed by triosephosphate isomerase (TIM): tpiA (HFMG06NCA_4419).
5) D-Glyceraldehyde 3-phosphate + Glycerone phosphate => D-Fructose 1,6-bisphosphate. D-Fructose 1,6-bisphosphate <=> Glycerone phosphate + D-Glyceraldehyde 3-phosphate (R01068, EC 4.1.2.13). Catalysed by fructose-bisphosphate aldolase, class II: fba (HFMG06NCA_5011).
6) D-Fructose 1,6-bisphosphate => D-Fructose 6-phosphate. Reaction R00762. No gene is listed for this step.
7) D-Fructose 6-phosphate + D-Glyceraldehyde 3-phosphate <=> D-Erythrose 4-phosphate + D-Xylulose 5-phosphate (R01067, EC 2.2.1.1). Catalysed by transketolase: tktA_1 (HFMG06NCA_0201), tktA_2 (HFMG06NCA_4358).
8) D-Erythrose 4-phosphate + Glycerone phosphate => Sedoheptulose 1,7-bisphosphate. Sedoheptulose 1,7-bisphosphate <=> Glycerone phosphate + D-Erythrose 4-phosphate (R01829, EC 4.1.2.13). Catalysed by fructose-bisphosphate aldolase, class II: fba.
9) From the product of step 7: D-Erythrose 4-phosphate + D-Fructose 6-phosphate => Sedoheptulose 7-phosphate + D-Glyceraldehyde 3-phosphate. Reaction R08575. No gene is listed for this step.
10) From the product of step 8: Sedoheptulose 1,7-bisphosphate => Sedoheptulose 7-phosphate. Reaction R01845. No gene is listed for this step.
11) Sedoheptulose 7-phosphate + D-Glyceraldehyde 3-phosphate <=> D-Ribose 5-phosphate + D-Xylulose 5-phosphate (R01641, EC 2.2.1.1). Catalysed by transketolase: tktA_1, tktA_2.
12) D-Ribose 5-phosphate <=> D-Ribulose 5-phosphate (R01056, EC 5.3.1.6). Catalysed by ribose 5-phosphate isomerase B: rpiB (HFMG06NCA_1048).
13) From the product of step 11: D-Xylulose 5-phosphate => D-Ribulose 5-phosphate. D-Ribulose 5-phosphate <=> D-Xylulose 5-phosphate (R01529, EC 5.1.3.1). Catalysed by ribulose-phosphate 3-epimerase: rpe (HFMG06NCA_4855).
14) D-Ribulose 5-phosphate => D-Ribulose 1,5-bisphosphate. Reaction R01523. No gene is listed for this step.

This pathway is Carbon fixation in photosynthetic organisms - Mycoplasmoides gallisepticum NC06_2006.080-5-2P.
KEGG pathway mgn00710
Class: Metabolism > Energy metabolism
